Porphyrin and chlorophyll metabolism in Streptococcus parasanguinis ATCC 15912
Subsystem of KBase model GCF_000164675.2, a genome-scale metabolic model of Streptococcus parasanguinis ATCC 15912. It holds 17 reactions and 4 genes.
The model file names no subsystems; reactions are grouped by the subsystem or pathway that their identifiers have in BiGG, VMH, KEGG or MetaCyc, so a group may be only a fragment of its pathway.

1. L-Glutamate:tRNA(Glu) ligase (AMP-forming), EC 6.1.1.17, 6.1.1.24
   ATP + L-Glutamate + tRNA-Glu -> PPi + AMP + H+ + L-Glutamyl-tRNA-Glu  (cytosol)
   Genes: gltX

2. Fe(II):oxygen oxidoreductase, EC 1.16.3.1
   O2 + 4 H+ + 4 Fe2+ <-> 2 H2O + 4 fe3  (cytosol)
   Genes: HMPREF0833_RS06675

3. protoheme ferro-lyase (protoporphyrin-forming), EC 4.99.1.1
   Protoporphyrin + Fe2+ <-> Heme + 2 H+  (cytosol)
   Genes: hemH

4. ATP:cobinamide Cobeta-adenosyltransferase, EC 2.5.1.17
   ATP + H+ + Cobinamide -> Triphosphate + Adenosyl cobinamide  (cytosol)

5. Adenosyl cobinamide kinase, EC 2.7.1.156
   ATP + Adenosyl cobinamide -> ADP + H+ + Adenosyl cobinamide phosphate  (cytosol)

6. Adenosyl cobinamide phosphate guanyltransferase, EC 2.7.7.62
   GTP + Adenosyl cobinamide phosphate -> PPi + H+ + Adenosylcobinamide-GDP  (cytosol)

7. Adenosylcobalamin 5'-phosphate synthase, EC 2.7.8.26
   alpha-Ribazole + Adenosylcobinamide-GDP -> H+ + GMP + Calomide  (cytosol)

8. Nicotinate-nucleotide:dimethylbenzimidazole phospho-D-ribosyltransferase, EC 2.4.2.21
   Nicotinate ribonucleotide + Dimethylbenzimidazole -> H+ + Niacin + alpha-Ribazole 5'-phosphate  (cytosol)

9. alpha-ribazole 5-phosphate phosphatase, EC 3.1.3.73
   H2O + alpha-Ribazole 5'-phosphate -> Phosphate + alpha-Ribazole  (cytosol)

10. 5-aminolevulinate hydro-lyase (adding 5-aminolevulinate and cyclizing; porphobilinogen-forming), EC 4.2.1.24
   2 5-Aminolevulinate -> 2 H2O + H+ + Porphobilinogen  (cytosol)

11. porphobilinogen:(4-[2-carboxyethyl]-3-[carboxymethyl]pyrrol-2-yl)methyltransferase (hydrolysing), EC 2.5.1.61, 4.3.1.8
   H2O + 4 Porphobilinogen -> 4 NH3 + Hydroxymethylbilane  (cytosol)

12. Hydroxymethylbilane hydro-lyase(cyclizing), EC 4.2.1.75
   Hydroxymethylbilane -> H2O + UroporphyrinogenIII  (cytosol)

13. Uroporphyrinogen-III carboxy-lyase, EC 4.1.1.37
   4 H+ + UroporphyrinogenIII -> 4 CO2 + CoproporphyrinogenIII  (cytosol)

14. Coproporphyrinogen:oxygen oxidoreductase(decarboxylating), EC 1.3.3.3
   O2 + 2 H+ + CoproporphyrinogenIII <-> 2 H2O + 2 CO2 + ProtoporphyrinogenIX  (cytosol)
   Genes: hemW

15. S-Adenosyl-L-methionine:uroporphyrin-III C-methyltransferase, EC 2.1.1.107
   2 S-Adenosyl-L-methionine + UroporphyrinogenIII -> 2 S-Adenosyl-homocysteine + H+ + Precorrin 2  (cytosol)

16. S-Adenosyl-L-methionine:uroporphyrin-III C-methyltransferase, EC 1.3.1.76
   NAD + Precorrin 2 -> NADH + 2 H+ + Sirohydrochlorin  (cytosol)

17. S-Adenosyl-L-methionine:uroporphyrin-III C-methyltransferase, EC 4.99.1.4
   Sirohydrochlorin + Fe2+ -> 2 H+ + Siroheme  (cytosol)